succinate fermentation to butanoate in an organism or community that the file does not name
Subsystem of myb71 (jotech/gapseq), a genome-scale metabolic model of an organism or community that the file does not name. It holds 10 reactions and 5 genes.

1. lactoyl-CoA:propanoate CoA-transferase (rxn01056_c0), EC 2.8.3.1
   Propionate + Lactoyl-CoA ⇌ H+ + L-Lactate + Propionyl-CoA  (cytosol)
   Genes: (MYb71_1_2581 or MYb71_2_1082) and MYb71_2_1083
   KEGG R01449; MetaNetX MNXR106999

2. Acetyl-CoA:propanoate CoA-transferase (rxn00677_c0), EC 2.8.3.1
   Acetyl-CoA + Propionate ⇌ Acetate + Propionyl-CoA  (cytosol)
   Genes: (MYb71_1_2581 or MYb71_2_1082) and MYb71_2_1083
   KEGG R00928; MetaNetX MNXR106755

3. Butanoyl-CoA:acetate CoA-transferase (rxn00875_c0), EC 2.8.3.1, 2.8.3.8
   Acetate + Butyryl-CoA ⇌ Acetyl-CoA + Butyrate  (cytosol)
   Genes: (MYb71_1_2581 or MYb71_2_1082) and MYb71_2_1083
   KEGG R01179; MetaNetX MNXR106854

4. Acetoacetyl-CoA:acetate CoA-transferase (rxn00990_c0), EC 2.8.3.1, 2.8.3.8
   Acetate + Acetoacetyl-CoA ⇌ Acetyl-CoA + Acetoacetate  (cytosol)
   KEGG R01359; MetaNetX MNXR95193

5. rxn03798 (rxn03798_c0), EC 2.8.3.1
   Acetate + Lactoyl-CoA ⇌ H+ + L-Lactate + Acetyl-CoA  (cytosol)
   Genes: (MYb71_1_2581 or MYb71_2_1082) and MYb71_2_1083
   KEGG R05508; MetaNetX MNXR109644

6. 3-hydroxy-5-oxohexanoyl-CoA:acetate CoA-transferase (rxn07623_c0), EC 2.8.3.1, 2.8.3.8
   H+ + Acetyl-CoA + 3-Hydroxy-5-oxohexanoate ⇌ Acetate + 3-Hydroxy-5-oxohexanoyl-CoA  (cytosol)
   Genes: (MYb71_1_2581 or MYb71_2_1082) and MYb71_2_1083
   KEGG R07832; MetaNetX MNXR111417

7. Acyl-CoA:acetate CoA-transferase (rxn05833_c0), EC 2.8.3.1, 2.8.3.8
   Acetate + Acyl-CoA → H+ + Acetyl-CoA + Alkanate  (cytosol)
   Genes: (MYb71_1_2581 or MYb71_2_1082) and MYb71_2_1083
   KEGG R00393; MetaNetX MNXR106511

8. Acetyl-CoA:hexanoate-CoA transferase (rxn08733_c0), EC 2.8.3.1, 2.8.3.8
   Acetyl-CoA + Hexanoate ⇌ Acetate + Hexanoyl-CoA  (cytosol)
   Genes: (MYb71_1_2581 or MYb71_2_1082) and MYb71_2_1083

9. RXN-8807 (rxn25164_c0), EC 2.8.3.18
   Acetyl-CoA + Succinate ⇌ Acetate + Succinyl-CoA  (cytosol)
   Genes: MYb71_1_1371

10. 4-Hydroxybutanoate:NAD+ oxidoreductase (rxn01201_c0), EC 1.1.1.61
   NAD + 4-Hydroxybutanoate ⇌ H+ + NADH + 4-Oxobutanoate  (cytosol)
   Genes: MYb71_2_916
   KEGG R01644; MetaNetX MNXR100140

Genes: MYb71_1_2581, MYb71_2_1082, MYb71_2_1083, MYb71_2_916, MYb71_1_1371